Cardiolipin Biosynthesis CL(14:0/i-17:0/19:0/i-21:0) (SMP0203852)

Organism: Homo sapiens
Category: Metabolite Pathway / Metabolic

Description
Cardiolipin (CL) is an important component of the inner mitochondrial membrane where it constitutes about 20% of the total lipid composition. It is essential for the optimal function of numerous enzymes that are involved in mitochondrial energy metabolism (Wikipedia). Cardiolipin biosynthesis occurs mainly in the mitochondria, but there also exists an alternative synthesis route for CDP-diacylglycerol that takes place in the endoplasmic reticulum. This second route may supplement this pathway. All membrane-localized enzymes are coloured dark green in the image. First, dihydroxyacetone phosphate (or glycerone phosphate) from glycolysis is used by the cytosolic enzyme glycerol-3-phosphate dehydrogenase [NAD(+)] to synthesize sn-glycerol 3-phosphate. Second, the mitochondrial outer membrane enzyme glycerol-3-phosphate acyltransferase esterifies an acyl-group to the sn-1 position of sn-glycerol 3-phosphate to form 1-acyl-sn-glycerol 3-phosphate (lysophosphatidic acid or LPA). Third, the enzyme 1-acyl-sn-glycerol-3-phosphate acyltransferase converts LPA into phosphatidic acid (PA or 1,2-diacyl-sn-glycerol 3-phosphate) by esterifying an acyl-group to the sn-2 position of the glycerol backbone. PA is then transferred to the inner mitochondrial membrane to continue cardiolipin synthesis. Fourth, magnesium-dependent phosphatidate cytidylyltransferase catalyzes the conversion of PA into CDP-diacylglycerol. Fifth, CDP-diacylglycerol--glycerol-3-phosphate 3-phosphatidyltransferase synthesizes phosphatidylglycerophosphate (PGP). Sixth, phosphatidylglycerophosphatase and protein-tyrosine phosphatase dephosphorylates PGP to form phosphatidylglycerol (PG). Last, cardiolipin synthase catalyzes the synthesis of cardiolipin by transferring a phosphatidyl group from a second CDP-diacylglycerol to PG. It requires a divalent metal cation cofactor.

References
PMID 16678169, PMID 21173190, PMID 22409430, PMID 18238778, PMID 16460752, PMID 24549054, PMID 7772607, PMID 14702039, PMID 17974005